One subsystem of EromaleaeSJ2008 (maureencarey/paradigm), a genome-scale metabolic model of an organism or community that the file does not name: 3 reactions and 2 genes.
The model file names no subsystems; reactions are grouped by the subsystem or pathway that their identifiers have in BiGG, VMH, KEGG or MetaCyc, so a group may be only a fragment of its pathway.

1. Acetyl CoA C acyltransferase  decanoyl CoA, EC 2.3.1.16
   Acetyl-CoA + Decanoyl CoA → 3-Oxododecanoyl-CoA + CoA  (cytoplasm)
   Genes: EROM_060890-t26_1-p1

2. Acetyl CoA C acyltransferase  dodecanoyl CoA
   Acetyl-CoA + Dodecanoyl CoA n C120CoA → 3-Oxotetradecanoyl-CoA + CoA  (cytoplasm)
   Genes: EROM_060890-t26_1-p1

3. Di trans poly cis Decaprenyl diphosphateisopentenyl diphosphate undecaprenylcistransferase
   7 Isopentenyl diphosphate + Trans trans cis Geranylgeranyl pyrophosphate → Di trans poly cis Undecaprenyl diphosphate + 7 Diphosphate  (cytoplasm)
   Genes: EROM_091910-t26_1-p1

Subsystem: Lipids